Aromatic Acid Breakdown in Rhodomicrobium sp R RK 3
Subsystem of EMBL GEMs Rhodomicrobium sp R RK 3, a genome-scale metabolic model of Rhodomicrobium sp R RK 3. It holds 3 reactions and 3 genes.
The model file names no subsystems; reactions are grouped by the subsystem or pathway that their identifiers have in BiGG, VMH, KEGG or MetaCyc, so a group may be only a fragment of its pathway.

- H+ [periplasm] + 3 Hydroxyphenylacetic acid [periplasm] → H+ [cytosol] + 3 Hydroxyphenylacetic acid [cytosol]. HPA permease, encoded by WP_088344172.1.
- H+ + NADH + O2 + 3 Hydroxyphenylacetic acid → H2O + NAD+ + 3-4-Dihydroxyphenylacetate in the cytosol. HPA monooxygenase (EC 1.14.14.9), no gene assigned.
- Phenylacetic acid [extracellular space] ⇌ Phenylacetic acid [periplasm]. Phenylacetic acid transport via outer membrane porin, encoded by WP_088344528.1 or WP_088348082.1.

Genes: WP_088344172.1, WP_088344528.1, WP_088348082.1